# Metabolic pathways - Klebsiella quasipneumoniae (part 7 of 11)
KEGG pathway kqu01100
Organism: Klebsiella quasipneumoniae (Prokaryotes > Bacteria > Enterobacteria > Klebsiella)
Derived from the reference map by orthology, which does not show that the pathway is active here.

Further reactions
2-Hydroxy-5-methyl-cis,cis-muconate <=> 2-Oxo-5-methyl-cis-muconate (R05389, EC 5.3.2.6). Catalysed by 4-oxalocrotonate tautomerase: AVR78_18500, AVR78_19340.
Propanal <=> Propanoyl-CoA. Propanal + NAD+ + CoA <=> Propanoyl-CoA + NADH + H+ (R09097, EC 1.2.1.87). Catalysed by propionaldehyde dehydrogenase: AVR78_25830.
3-Oxo-OPC8-CoA <=> OPC6-CoA. OPC6-CoA + Acetyl-CoA <=> CoA + 3-Oxo-OPC8-CoA (R07891, EC 2.3.1.16). Catalysed by acetyl-CoA acyltransferase: fadA, fadI.
3-Oxo-OPC6-CoA <=> OPC4-CoA. OPC4-CoA + Acetyl-CoA <=> CoA + 3-Oxo-OPC6-CoA (R07895, EC 2.3.1.16). Catalysed by acetyl-CoA acyltransferase: fadA, fadI.
3-Oxo-OPC4-CoA <=> (+)-7-Isojasmonic acid CoA. (+)-7-Isojasmonic acid CoA + Acetyl-CoA <=> CoA + 3-Oxo-OPC4-CoA (R07899, EC 2.3.1.16). Catalysed by acetyl-CoA acyltransferase: fadA, fadI.
2-Oxoglutarate + Acetyl-CoA <=> (R)-2-Hydroxybutane-1,2,4-tricarboxylate. Acetyl-CoA + H2O + 2-Oxoglutarate <=> (R)-2-Hydroxybutane-1,2,4-tricarboxylate + CoA (R00271, EC 2.3.3.14). Catalysed by homocitrate synthase NifV: AVR78_21560.
2-Oxoglutarate <=> L-Glutamate. L-Glutamate + NADP+ + H2O <=> 2-Oxoglutarate + Ammonia + NADPH + H+ (R00248, EC 1.4.1.13, 1.4.1.3, 1.4.1.4). Catalysed by glutamate dehydrogenase (NAD(P)+): AVR78_16545; glutamate dehydrogenase (NADP+): AVR78_15430; glutamate synthase (NADPH) large chain: AVR78_01975; glutamate synthase (NADPH) small chain: AVR78_01980.
trans-Anhydromevalonate 5-phosphate <=> Isopentenyl phosphate. trans-Anhydromevalonate 5-phosphate <=> Isopentenyl phosphate + CO2 (R12895, EC 4.1.1.126). Catalysed by flavin prenyltransferase: AVR78_22810, AVR78_25290.
2-Phosphoglycolate <=> Glycolate. 2-Phosphoglycolate + H2O <=> Glycolate + Orthophosphate (R01334, EC 3.1.3.18). Catalysed by phosphoglycolate phosphatase: AVR78_02625.
Glyoxylate + L-Glutamate <=> 2-Oxoglutarate + Glycine. Glycine + 2-Oxoglutarate <=> Glyoxylate + L-Glutamate (R00372, EC 2.6.1.-). Catalysed by 2-aminoadipate transaminase: AVR78_00940.
Glyoxylate <=> Glycine. L-Alanine + Glyoxylate <=> Pyruvate + Glycine (R00369, EC 2.6.1.-). Catalysed by 2-aminoadipate transaminase: AVR78_00940.
Hydroxypyruvate <=> D-Glycerate. D-Glycerate + NADP+ <=> Hydroxypyruvate + NADPH + H+ (R01392, EC 1.1.1.79, 1.1.1.81). Catalysed by glyoxylate/hydroxypyruvate/2-ketogluconate reductase: AVR78_03475; glyoxylate/hydroxypyruvate reductase: AVR78_14315, AVR78_24665.
Uridine <=> alpha-D-Ribose 1-phosphate. Uridine + Orthophosphate <=> Uracil + alpha-D-Ribose 1-phosphate (R01876, EC 2.4.2.2, 2.4.2.3). Catalysed by uridine phosphorylase: AVR78_05490; purine/pyrimidine-nucleoside phosphorylase: AVR78_10035.
D-Ribulose 1-phosphate <=> Glycerone phosphate. D-Ribulose 1-phosphate <=> Glycerone phosphate + Glycolaldehyde (R12696, EC 4.1.2.17). Catalysed by L-fuculose-phosphate aldolase: AVR78_25570.
D-Xylulose <=> D-Xylulose 5-phosphate. ATP + D-Xylulose <=> ADP + D-Xylulose 5-phosphate (R01639, EC 2.7.1.17). Catalysed by xylulokinase: AVR78_03535, AVR78_21945.
p-Tolualdehyde <=> Toluate. p-Tolualdehyde + NADP+ + H2O <=> Toluate + NADPH + H+ (R05289, EC 1.2.1.28). Catalysed by benzaldehyde dehydrogenase (NAD): AVR78_18640.
2-Methylbenzaldehyde <=> o-Toluate. 2-Methylbenzaldehyde + NADP+ + H2O <=> o-Toluate + NADPH + H+ (R05663, EC 1.2.1.28). Catalysed by benzaldehyde dehydrogenase (NAD): AVR78_18640.
3-Methylbenzaldehyde <=> m-Methylbenzoate. 3-Methylbenzaldehyde + NADP+ + H2O <=> m-Methylbenzoate + NADPH + H+ (R05664, EC 1.2.1.28). Catalysed by benzaldehyde dehydrogenase (NAD): AVR78_18640.
Coproporphyrin III <=> Fe-coproporphyrin III. Fe-coproporphyrin III + 2 H+ <=> Coproporphyrin III + Fe2+ (R11329, EC 4.99.1.9). Catalysed by protoporphyrin/coproporphyrin ferrochelatase: AVR78_10670.
L-Leucine <=> 4-Methyl-2-oxopentanoate. L-Leucine + 2-Oxoglutarate <=> 4-Methyl-2-oxopentanoate + L-Glutamate (R01090, EC 2.6.1.42). Catalysed by branched-chain amino acid aminotransferase: AVR78_05195.
Oxaloacetate <=> L-Aspartate. L-Aspartate + 2-Oxoglutarate <=> Oxaloacetate + L-Glutamate (R00355, EC 2.6.1.1). Catalysed by aspartate aminotransferase: AVR78_13600.
Pyruvate <=> L-Alanine. L-Alanine + 2-Oxoglutarate <=> Pyruvate + L-Glutamate (R00258, EC 2.6.1.2). Catalysed by alanine-synthesizing transaminase: AVR78_22700.
N-Acetyl-L-citrulline <=> L-Citrulline. N-Acetyl-L-citrulline + H2O <=> Acetate + L-Citrulline (R09107, EC 3.5.1.16). Catalysed by acetylornithine deacetylase: AVR78_05075, AVR78_16360.
Anthraniloyl-CoA <=> 2-Methylquinolin-4-ol. Anthraniloyl-CoA + 2 Malonyl-CoA <=> 2-Methylquinolin-4-ol + 3 CO2 + 3 CoA (R12049, EC 2.3.1.-). Catalysed by acyl carrier protein: AVR78_14505.
Indoleglycerol phosphate <=> Indole. Indoleglycerol phosphate <=> Indole + D-Glyceraldehyde 3-phosphate (R02340, EC 4.2.1.20). Catalysed by tryptophan synthase alpha chain: AVR78_15680; tryptophan synthase beta chain: AVR78_15685.
Nitrogen <=> Ammonia. 16 ATP + Nitrogen + 8 Reduced ferredoxin + 8 H+ + 16 H2O <=> 16 Orthophosphate + 16 ADP + 8 Oxidized ferredoxin + 2 Ammonia + Hydrogen (R05185, EC 1.18.6.1). Catalysed by nitrogenase molybdenum-iron protein alpha chain: AVR78_21515; nitrogenase iron protein NifH: AVR78_21510; nitrogenase molybdenum-iron protein beta chain: AVR78_21520.
Acetate <=> Acetyl-CoA. ATP + Acetate + CoA <=> AMP + Diphosphate + Acetyl-CoA (R00235, EC 6.2.1.1). Catalysed by acetyl-CoA synthetase: AVR78_06280.
CO2 <=> Formate. CO2 + Hydrogen <=> Formate (R12754, EC 1.17.98.5). Catalysed by formate dehydrogenase (hydrogenase) / hydrogen-dependent carbon dioxide reductase: AVR78_06300, AVR78_06305, AVR78_19525.
5,10-Methylenetetrahydrofolate <=> 5-Methyltetrahydrofolate. 5-Methyltetrahydrofolate + NAD+ <=> 5,10-Methylenetetrahydrofolate + NADH + H+ (R07168, EC 1.5.1.54). Catalysed by methylenetetrahydrofolate reductase (NADH): AVR78_05045.
Thiamin monophosphate <=> Thiamine. Thiamin monophosphate + H2O <=> Thiamine + Orthophosphate (R02135, EC 3.1.3.1, 3.1.3.100). Catalysed by alkaline phosphatase: AVR78_09995; ribosome biogenesis GTPase / thiamine phosphate phosphatase: AVR78_06695.
3-Ureidopropionate <=> beta-Alanine. 3-Ureidopropionate + H2O <=> beta-Alanine + CO2 + Ammonia (R00905, EC 3.5.1.6). Catalysed by beta-ureidopropionase / N-carbamoyl-L-amino-acid hydrolase: AVR78_11470.
(R)-3-Ureidoisobutyrate <=> (R)-3-Amino-2-methylpropanoate. (R)-3-Ureidoisobutyrate + H2O <=> (R)-3-Amino-2-methylpropanoate + CO2 + Ammonia (R04666, EC 3.5.1.6). Catalysed by beta-ureidopropionase / N-carbamoyl-L-amino-acid hydrolase: AVR78_11470.
L-Threonine <=> 2-Oxobutanoate. L-Threonine <=> 2-Oxobutanoate + Ammonia (R00996, EC 4.3.1.19). Catalysed by threonine dehydratase: AVR78_05205, AVR78_20475.
7,8-Dihydroneopterin 3'-triphosphate <=> 6-Pyruvoyltetrahydropterin. 7,8-Dihydroneopterin 3'-triphosphate <=> 6-Pyruvoyltetrahydropterin + Triphosphate (R04286, EC 4.2.3.12). Catalysed by 6-pyruvoyltetrahydropterin/6-carboxytetrahydropterin synthase: AVR78_25400.
N-Acetyl-D-mannosamine <=> N-Acetyl-D-mannosamine 6-phosphate. ATP + N-Acetyl-D-mannosamine <=> ADP + N-Acetyl-D-mannosamine 6-phosphate (R02705, EC 2.7.1.60). Catalysed by N-acylmannosamine kinase: AVR78_01990.
Ammonia <=> L-Glutamine. ATP + L-Glutamate + Ammonia <=> ADP + Orthophosphate + L-Glutamine (R00253, EC 6.3.1.2). Catalysed by glutamine synthetase: AVR78_04735.
(2R)-3-Sulfolactate <=> 3-Sulfopyruvate. (2R)-3-Sulfolactate + NAD+ <=> 3-Sulfopyruvate + NADH + H+ (R07136, EC 1.1.1.37). Catalysed by malate dehydrogenase: AVR78_02055.
L-Aspartate 4-semialdehyde <=> L-2,4-Diaminobutanoate. L-Glutamate + L-Aspartate 4-semialdehyde <=> 2-Oxoglutarate + L-2,4-Diaminobutanoate (R06977, EC 2.6.1.76). Catalysed by diaminobutyrate-2-oxoglutarate transaminase: AVR78_18040.
3-Oxopropanoate <=> Acetyl-CoA. 3-Oxopropanoate + CoA + NAD+ <=> Acetyl-CoA + CO2 + NADH + H+ (R00705, EC 1.2.1.18, 1.2.1.27). Catalysed by malonate-semialdehyde dehydrogenase (acetylating) / methylmalonate-semialdehyde dehydrogenase: AVR78_07245.
3-Oxopropanoate <=> Acetyl-CoA. 3-Oxopropanoate + CoA + NADP+ <=> Acetyl-CoA + CO2 + NADPH + H+ (R00706, EC 1.2.1.18). Catalysed by malonate-semialdehyde dehydrogenase (acetylating) / methylmalonate-semialdehyde dehydrogenase: AVR78_07245.
O-Phospho-L-homoserine <=> L-Threonine. O-Phospho-L-homoserine + H2O <=> L-Threonine + Orthophosphate (R01466, EC 4.2.3.1). Catalysed by threonine synthase: AVR78_08220.
Reduced FMN <=> FMN. Reduced FMN + NAD+ <=> FMN + NADH + H+ (R05705, EC 1.5.1.36, 1.5.1.41). Catalysed by flavin reductase (NADH): AVR78_07745; NAD(P)H-flavin reductase: AVR78_05550.
Acetoacetate <=> (R)-3-Hydroxybutanoate. (R)-3-Hydroxybutanoate + NAD+ <=> Acetoacetate + NADH + H+ (R01361, EC 1.1.1.30). Catalysed by 3-hydroxybutyrate dehydrogenase: AVR78_19395.
1-Dephospho-KDO2-lipid A <=> 1-PEtN-KDO2-lipid A. Phosphatidylethanolamine + 1-Dephospho-KDO2-lipid A <=> Diacylglycerol + 1-PEtN-KDO2-lipid A (R12202, EC 2.7.8.43). Catalysed by lipid A ethanolaminephosphotransferase: AVR78_12750.
L-Serine <=> Pyruvate. L-Serine <=> Pyruvate + Ammonia (R00220, EC 4.3.1.17, 4.3.1.19). Catalysed by L-serine dehydratase: AVR78_20735, AVR78_25500; threonine dehydratase: AVR78_05205, AVR78_20475.
8-Amino-7-(carboxyamino)nonanoate <=> Dethiobiotin. 8-Amino-7-(carboxyamino)nonanoate + ATP <=> Dethiobiotin + ADP + Orthophosphate (R12934, EC 6.3.3.3). Catalysed by dethiobiotin synthetase: AVR78_12720, AVR78_16990.
Decaprenol phosphate + UDP-N-acetyl-D-glucosamine <=> GlcNAc-pyrophosphoryldecaprenol. UDP-N-acetyl-D-glucosamine + Decaprenol phosphate <=> UMP + GlcNAc-pyrophosphoryldecaprenol (R12075, EC 2.7.8.35). Catalysed by UDP-GlcNAc:undecaprenyl-phosphate/decaprenyl-phosphate GlcNAc-1-phosphate transferase: AVR78_05260.
1D-myo-Inositol 3-phosphate <=> myo-Inositol. 1D-myo-Inositol 3-phosphate + H2O <=> myo-Inositol + Orthophosphate (R01187, EC 3.1.3.25). Catalysed by myo-inositol-1(or 4)-monophosphatase: AVR78_11815, AVR78_23920.
Glycerone <=> Glycerone phosphate. ATP + Glycerone <=> ADP + Glycerone phosphate (R01011, EC 2.7.1.29). Catalysed by glycerone kinase: AVR78_01330.
6-Phospho-D-gluconate <=> 2-Dehydro-3-deoxy-6-phospho-D-gluconate. 6-Phospho-D-gluconate <=> 2-Dehydro-3-deoxy-6-phospho-D-gluconate + H2O (R02036, EC 4.2.1.12). Catalysed by phosphogluconate dehydratase: AVR78_20930.
(S)-Malate <=> Pyruvate + CO2. (S)-Malate + NADP+ <=> Pyruvate + CO2 + NADPH + H+ (R00216, EC 1.1.1.40). Catalysed by malate dehydrogenase (oxaloacetate-decarboxylating)(NADP+): AVR78_23575.
sn-Glycerol 3-phosphate <=> 1-Acyl-sn-glycerol 3-phosphate. sn-Glycerol 3-phosphate + Acyl-CoA <=> 1-Acyl-sn-glycerol 3-phosphate + CoA (R00851, EC 2.3.1.15). Catalysed by glycerol-3-phosphate O-acyltransferase: AVR78_06010.
1-Acyl-sn-glycerol 3-phosphate <=> Phosphatidate. Phosphatidate + CoA <=> 1-Acyl-sn-glycerol 3-phosphate + Acyl-CoA (R02241, EC 2.3.1.51). Catalysed by 1-acyl-sn-glycerol-3-phosphate acyltransferase: AVR78_01030.
(S)-1-Pyrroline-5-carboxylate <=> L-Proline. L-Proline + NAD+ <=> (S)-1-Pyrroline-5-carboxylate + NADH + H+ (R01248, EC 1.5.1.2). Catalysed by pyrroline-5-carboxylate reductase: AVR78_10005.
3-(Methylthio)propanoate <=> 3-(Methylthio)propanoyl-CoA. ATP + 3-(Methylthio)propanoate + CoA <=> AMP + Diphosphate + 3-(Methylthio)propanoyl-CoA (R10820, EC 6.2.1.44). Catalysed by 3-(methylthio)propionyl---CoA ligase: AVR78_14700.
1,6-Anhydro-N-acetyl-beta-muramate <=> N-Acetylmuramic acid 6-phosphate. ATP + 1,6-Anhydro-N-acetyl-beta-muramate + H2O <=> ADP + N-Acetylmuramic acid 6-phosphate (R12755, EC 2.7.1.170). Catalysed by anhydro-N-acetylmuramic acid kinase: AVR78_18940.
Prephenate <=> L-Arogenate. Oxaloacetate + L-Arogenate <=> L-Aspartate + Prephenate (R01731, EC 2.6.1.57). Catalysed by aromatic-amino-acid transaminase: AVR78_06080, AVR78_16180.
alpha-D-Glucose 6-phosphate <=> D-Glucose 1-phosphate. D-Glucose 1-phosphate <=> alpha-D-Glucose 6-phosphate (R00959, EC 5.4.2.2). Catalysed by phosphoglucomutase: AVR78_12255.
Benzaldehyde <=> Benzoate. Benzaldehyde + NAD+ + H2O <=> Benzoate + NADH + H+ (R01419, EC 1.2.1.28). Catalysed by benzaldehyde dehydrogenase (NAD): AVR78_18640.
Pectin <=> Pectate. Pectin + n H2O <=> n Methanol + Pectate (R02362, EC 3.1.1.11). Catalysed by pectinesterase: AVR78_12660.
L-Ornithine <=> D-Ornithine (R00672, EC 5.1.1.10). Catalysed by amino-acid racemase: AVR78_00095.
L-Arogenate <=> L-Phenylalanine. L-Arogenate <=> L-Phenylalanine + H2O + CO2 (R00691, EC 4.2.1.51, 4.2.1.91). Catalysed by cyclohexadienyl dehydratase: AVR78_24680; chorismate mutase / prephenate dehydratase: AVR78_24180.
N-Acetyl-D-glucosamine <=> N-Acetyl-D-glucosamine 6-phosphate. ATP + N-Acetyl-D-glucosamine <=> ADP + N-Acetyl-D-glucosamine 6-phosphate (R01201, EC 2.7.1.59). Catalysed by N-acetylglucosamine kinase: AVR78_14640.
L-Ornithine <=> Putrescine. L-Ornithine <=> Putrescine + CO2 (R00670, EC 4.1.1.17). Catalysed by ornithine decarboxylase: AVR78_00895.
Nitrate <=> Nitrite. Nitrate + Hydroquinone <=> Nitrite + Quinone + H2O (R09497, EC 1.7.5.1). Catalysed by nitrate reductase / nitrite oxidoreductase, alpha subunit: AVR78_18435, AVR78_20205; nitrate reductase / nitrite oxidoreductase, beta subunit: AVR78_18440, AVR78_20200; nitrate reductase gamma subunit: AVR78_18450, AVR78_20190.
UDP-glucuronate <=> UDP-D-galacturonate (R01385, EC 5.1.3.6). Catalysed by UDP-glucuronate 4-epimerase: AVR78_21700.
Hexadecanoic acid <=> Palmitoyl-CoA. ATP + Hexadecanoic acid + CoA <=> AMP + Palmitoyl-CoA + Diphosphate (R01280, EC 6.2.1.3). Catalysed by long-chain-fatty-acid---CoA ligase: AVR78_20695.
Ubiquinone + NADH + H+ => Ubiquinol + NAD+. Ubiquinone + NADH + H+ + 4 H+ <=> Ubiquinol + NAD+ + 4 H+ (R11945, EC 7.1.1.2). Catalysed by NADH-quinone oxidoreductase subunit A: AVR78_22685; NADH-quinone oxidoreductase subunit B: AVR78_22680; NADH-quinone oxidoreductase subunit E: AVR78_22670; NADH-quinone oxidoreductase subunit F: AVR78_22665; NADH-quinone oxidoreductase subunit G: AVR78_22660; NADH-quinone oxidoreductase subunit H: AVR78_22655; NADH-quinone oxidoreductase subunit I: AVR78_22650; NADH-quinone oxidoreductase subunit J: AVR78_22645; NADH-quinone oxidoreductase subunit K: AVR78_22640; NADH-quinone oxidoreductase subunit L: AVR78_22635; NADH-quinone oxidoreductase subunit M: AVR78_22630; NADH-quinone oxidoreductase subunit N: AVR78_22625; NADH-quinone oxidoreductase subunit C/D: AVR78_22675.
D-Ribose 5-phosphate <=> 5-Phospho-alpha-D-ribose 1-diphosphate. ATP + D-Ribose 5-phosphate <=> AMP + 5-Phospho-alpha-D-ribose 1-diphosphate (R01049, EC 2.7.6.1). Catalysed by ribose-phosphate pyrophosphokinase: AVR78_20330.
2-Oxoadipate <=> Glutaryl-CoA. 2-Oxoadipate + CoA + NAD+ <=> Glutaryl-CoA + CO2 + NADH + H+ (R01933, EC 1.2.1.-). Catalysed by dihydrolipoyl dehydrogenase: AVR78_08825, AVR78_09665; 2-oxoglutarate dehydrogenase E2 component (dihydrolipoamide succinyltransferase): AVR78_12370.
3-Dehydroshikimate <=> 3,4-Dihydroxybenzoate. 3-Dehydroshikimate <=> 3,4-Dihydroxybenzoate + H2O (R01627, EC 4.2.1.118). Catalysed by 3-dehydroshikimate dehydratase: AVR78_19730.
Malonyl-[acyl-carrier protein] + Hexadecanoyl-[acp] <=> 3-Oxostearoyl-[acp]. Hexadecanoyl-[acp] + Malonyl-[acyl-carrier protein] <=> 3-Oxostearoyl-[acp] + Acyl-carrier protein + CO2 (R07762, EC 2.3.1.179, 2.3.1.41). Catalysed by 3-oxoacyl-[acyl-carrier-protein] synthase I: AVR78_22870; 3-oxoacyl-[acyl-carrier-protein] synthase II: AVR78_14510, AVR78_17830.
3-Oxostearoyl-[acp] <=> (3R)-3-Hydroxyoctadecanoyl-[acyl-carrier protein]. 3-Oxostearoyl-[acp] + NADPH + H+ <=> (3R)-3-Hydroxyoctadecanoyl-[acyl-carrier protein] + NADP+ (R07763, EC 1.1.1.100). Catalysed by 3-oxoacyl-[acyl-carrier protein] reductase: AVR78_09640, fabG, AVR78_19240.
(3R)-3-Hydroxyoctadecanoyl-[acyl-carrier protein] <=> (2E)-Octadecenoyl-[acp]. (3R)-3-Hydroxyoctadecanoyl-[acyl-carrier protein] <=> (2E)-Octadecenoyl-[acp] + H2O (R07764, EC 2.3.1.-, 4.2.1.-). Catalysed by 3-hydroxyacyl-[acyl-carrier-protein] dehydratase: AVR78_09215.
(2E)-Octadecenoyl-[acp] <=> Octadecanoyl-[acyl-carrier protein]. (2E)-Octadecenoyl-[acp] + NADH + H+ <=> Octadecanoyl-[acyl-carrier protein] + NAD+ (R07765, EC 1.3.1.9). Catalysed by enoyl-[acyl-carrier protein] reductase I: AVR78_15850.
Octanoic acid <=> [Lipoyl-carrier protein E2]-N6-octanoyl-L-lysine. ATP + Octanoic acid + Lipoyl-carrier protein E2 <=> [Lipoyl-carrier protein E2]-N6-octanoyl-L-lysine + AMP + Diphosphate (R12429, EC 6.3.1.20). Catalysed by lipoate---protein ligase: lplA (AVR78_08120).
Retinol <=> Retinal. Retinol + NAD+ <=> Retinal + NADH + H+ (R02124, EC 1.1.1.1). Catalysed by alcohol dehydrogenase: AVR78_04885; S-(hydroxymethyl)glutathione dehydrogenase / alcohol dehydrogenase: AVR78_18810; alcohol dehydrogenase, propanol-preferring: AVR78_18300.
CoA <=> Acyl-carrier protein. CoA + Apo-[acyl-carrier protein] <=> Adenosine 3',5'-bisphosphate + Acyl-carrier protein (R01625, EC 2.7.8.7). Catalysed by holo-[acyl-carrier protein] synthase: acpS (AVR78_24015); enterobactin synthetase component D / holo-[acyl-carrier protein] synthase: AVR78_11670.
Acyl-carrier protein <=> Pantetheine 4'-phosphate. Acyl-carrier protein + H2O <=> Pantetheine 4'-phosphate + Apo-[acyl-carrier protein] (R01623, EC 3.1.4.14). Catalysed by acyl carrier protein phosphodiesterase: AVR78_10140.
Pantetheine 4'-phosphate <=> Dephospho-CoA. Dephospho-CoA + H2O <=> Pantetheine 4'-phosphate + AMP (R03036, EC 3.6.1.9). Catalysed by nucleoside triphosphate diphosphatase: AVR78_25425.
Acetoacetyl-CoA <=> Acetoacetate. Succinyl-CoA + Acetoacetate <=> Succinate + Acetoacetyl-CoA (R00410, EC 2.8.3.5). Catalysed by 3-oxoacid CoA-transferase subunit A: AVR78_19370; 3-oxoacid CoA-transferase subunit B: AVR78_19375.
Acetoacetyl-CoA <=> (S)-3-Hydroxybutanoyl-CoA. (S)-3-Hydroxybutanoyl-CoA + NADP+ <=> Acetoacetyl-CoA + NADPH + H+ (R01976, EC 1.1.1.157). Catalysed by 3-hydroxybutyryl-CoA dehydrogenase: AVR78_16430, AVR78_19385.
(S)-3-Hydroxybutanoyl-CoA <=> (R)-3-Hydroxybutanoyl-CoA (R03276, EC 5.1.2.3). Catalysed by 3-hydroxyacyl-CoA dehydrogenase / enoyl-CoA hydratase / 3-hydroxybutyryl-CoA epimerase: AVR78_22920; 3-hydroxyacyl-CoA dehydrogenase / enoyl-CoA hydratase / 3-hydroxybutyryl-CoA epimerase / enoyl-CoA isomerase: AVR78_05560.
3-Oxopropanoate <=> beta-Alanine. beta-Alanine + 2-Oxoglutarate <=> 3-Oxopropanoate + L-Glutamate (R00908, EC 2.6.1.19, 2.6.1.55). Catalysed by 4-aminobutyrate aminotransferase: AVR78_02965; 4-aminobutyrate aminotransferase / (S)-3-amino-2-methylpropionate transaminase / 5-aminovalerate transaminase: AVR78_09595; taurine---2-oxoglutarate transaminase: AVR78_11515.
Propanoyl-CoA <=> Propanoyl phosphate. Propanoyl-CoA + Orthophosphate <=> Propanoyl phosphate + CoA (R00921, EC 2.3.1.222, 2.3.1.8). Catalysed by phosphate acetyltransferase: AVR78_22735; phosphate propanoyltransferase: AVR78_25810; putative phosphotransacetylase: AVR78_07560.
Propanoyl-CoA <=> 2-Methylacetoacetyl-CoA. Propanoyl-CoA + Acetyl-CoA <=> CoA + 2-Methylacetoacetyl-CoA (R00927, EC 2.3.1.16). Catalysed by acetyl-CoA acyltransferase: fadA, fadI.
2,5-Dichloro-4-oxohex-2-enedioate <=> 2,5-Dichloro-carboxymethylenebut-2-en-4-olide. 2,5-Dichloro-carboxymethylenebut-2-en-4-olide + H2O <=> 2,5-Dichloro-4-oxohex-2-enedioate (R06835, EC 3.1.1.45). Catalysed by carboxymethylenebutenolidase: AVR78_00970, AVR78_05485.
Fumarate <=> L-Aspartate. L-Aspartate <=> Fumarate + Ammonia (R00490, EC 4.3.1.1). Catalysed by aspartate ammonia-lyase: AVR78_06540.
L-Glutamate <=> L-Glutamine. L-Glutamine + H2O <=> L-Glutamate + Ammonia (R00256, EC 3.5.1.2, 6.3.5.5). Catalysed by glutaminase: AVR78_17305; carbamoyl-phosphate synthase large subunit: AVR78_08405; carbamoyl-phosphate synthase small subunit: AVR78_08400.
2-Oxoglutaramate <=> 2-Oxoglutarate. 2-Oxoglutaramate + H2O <=> 2-Oxoglutarate + Ammonia (R00269, EC 3.5.1.3). Catalysed by omega-amidase: AVR78_09425.
L-Glutamate <=> D-Glutamate (R00260, EC 5.1.1.3). Catalysed by glutamate racemase: AVR78_05125.
2-Oxoglutarate <=> L-Glutamate. 2 L-Glutamate + NADP+ <=> L-Glutamine + 2-Oxoglutarate + NADPH + H+ (R00114, EC 1.4.1.13). Catalysed by glutamate synthase (NADPH) large chain: AVR78_01975; glutamate synthase (NADPH) small chain: AVR78_01980.
L-Glutamate <=> (S)-1-Pyrroline-5-carboxylate. (S)-1-Pyrroline-5-carboxylate + NAD+ + 2 H2O <=> L-Glutamate + NADH + H+ (R00707, EC 1.2.1.88). Catalysed by RHH-type transcriptional regulator, proline utilization regulon repressor / proline dehydrogenase / delta 1-pyrroline-5-carboxylate dehydrogenase: putA.
2-Oxoglutarate <=> L-Glutamate. L-Glutamate + NAD+ + H2O <=> 2-Oxoglutarate + Ammonia + NADH + H+ (R00243, EC 1.4.1.3). Catalysed by glutamate dehydrogenase (NAD(P)+): AVR78_16545.
2-Hydroxy-3-oxopropanoate <=> 2-Dehydro-3-deoxy-D-glucarate. 2-Hydroxy-3-oxopropanoate + Pyruvate <=> 2-Dehydro-3-deoxy-D-glucarate (R03277, EC 4.1.2.20). Catalysed by 2-dehydro-3-deoxyglucarate aldolase: AVR78_01540.
Glyoxylate <=> Glycolate. Glycolate + NADP+ <=> Glyoxylate + NADPH + H+ (R00465, EC 1.1.1.79). Catalysed by glyoxylate/hydroxypyruvate/2-ketogluconate reductase: AVR78_03475; glyoxylate/hydroxypyruvate reductase: AVR78_14315, AVR78_24665.
(4R)-4-Hydroxy-2-oxoglutarate <=> L-erythro-4-Hydroxyglutamate. L-erythro-4-Hydroxyglutamate + 2-Oxoglutarate <=> (4R)-4-Hydroxy-2-oxoglutarate + L-Glutamate (R05052, EC 2.6.1.1). Catalysed by aspartate aminotransferase: AVR78_13600.
L-erythro-4-Hydroxyglutamate <=> L-1-Pyrroline-3-hydroxy-5-carboxylate. L-1-Pyrroline-3-hydroxy-5-carboxylate + NAD+ + 2 H2O <=> L-erythro-4-Hydroxyglutamate + NADH + H+ (R04444, EC 1.2.1.88). Catalysed by RHH-type transcriptional regulator, proline utilization regulon repressor / proline dehydrogenase / delta 1-pyrroline-5-carboxylate dehydrogenase: putA.
L-erythro-4-Hydroxyglutamate <=> L-1-Pyrroline-3-hydroxy-5-carboxylate. L-1-Pyrroline-3-hydroxy-5-carboxylate + NADP+ + 2 H2O <=> L-erythro-4-Hydroxyglutamate + NADPH + H+ (R04445, EC 1.2.1.88). Catalysed by RHH-type transcriptional regulator, proline utilization regulon repressor / proline dehydrogenase / delta 1-pyrroline-5-carboxylate dehydrogenase: putA.
L-erythro-4-Hydroxyglutamate <=> L-4-Hydroxyglutamate semialdehyde. L-erythro-4-Hydroxyglutamate + NADH + H+ <=> L-4-Hydroxyglutamate semialdehyde + NAD+ + H2O (R05051, EC 1.2.1.88). Catalysed by RHH-type transcriptional regulator, proline utilization regulon repressor / proline dehydrogenase / delta 1-pyrroline-5-carboxylate dehydrogenase: putA.
Glycolaldehyde <=> Glycolate. Glycolaldehyde + NAD+ + H2O <=> Glycolate + NADH + H+ (R01333, EC 1.2.1.21). Catalysed by lactaldehyde dehydrogenase / glycolaldehyde dehydrogenase: AVR78_16600.
Pyridoxine <=> Pyridoxine phosphate. ATP + Pyridoxine <=> ADP + Pyridoxine phosphate (R01909, EC 2.7.1.35). Catalysed by pyridoxine kinase: AVR78_18920, pdxK (AVR78_23410).
Glycine <=> L-2-Amino-3-oxobutanoic acid. Acetyl-CoA + Glycine <=> CoA + L-2-Amino-3-oxobutanoic acid (R00371, EC 2.3.1.29). Catalysed by glycine C-acetyltransferase: AVR78_03720.
Glycine <=> L-Threonine. L-Threonine <=> Glycine + Acetaldehyde (R00751, EC 4.1.2.48). Catalysed by threonine aldolase: AVR78_13335.
L-Threonine <=> L-2-Amino-3-oxobutanoic acid. L-Threonine + NAD+ <=> L-2-Amino-3-oxobutanoic acid + NADH + H+ (R01465, EC 1.1.1.103). Catalysed by threonine 3-dehydrogenase: AVR78_03715.
Ammonia <=> Hydroxylamine. Ammonia + NAD+ + H2O <=> Hydroxylamine + NADH + H+ (R00143, EC 1.7.99.1). Catalysed by hydroxylamine reductase: AVR78_13355.
Carbamoyl phosphate + Oxamate <=> Oxalureate. Carbamoyl phosphate + Oxamate <=> Orthophosphate + Oxalureate (R02937, EC 2.1.3.5). Catalysed by oxamate carbamoyltransferase: AVR78_17795.
Pyruvate <=> (S)-Lactate. (S)-Lactate + 2 Ferricytochrome c <=> Pyruvate + 2 Ferrocytochrome c + 2 H+ (R00196, EC 1.1.2.3). Catalysed by L-lactate dehydrogenase (cytochrome): lldD (AVR78_03660), AVR78_19810.
Acetate <=> Acetyl adenylate. ATP + Acetate <=> Diphosphate + Acetyl adenylate (R00316, EC 6.2.1.1). Catalysed by acetyl-CoA synthetase: AVR78_06280.
Acetyl adenylate <=> Acetyl-CoA. Acetyl adenylate + CoA <=> AMP + Acetyl-CoA (R00236, EC 6.2.1.1). Catalysed by acetyl-CoA synthetase: AVR78_06280.
Acetaldehyde <=> Acetate. Acetaldehyde + NADP+ + H2O <=> Acetate + NADPH + H+ (R00711, EC 1.2.1.-). Catalysed by aldehyde dehydrogenase: AVR78_24715.
Acetaldehyde <=> Phosphonoacetaldehyde. Phosphonoacetaldehyde + H2O <=> Acetaldehyde + Orthophosphate (R00747, EC 3.11.1.1). Catalysed by phosphonoacetaldehyde hydrolase: AVR78_04220.
Methylphosphonate <=> alpha-D-Ribose 1-methylphosphonate 5-triphosphate. ATP + Methylphosphonate <=> alpha-D-Ribose 1-methylphosphonate 5-triphosphate + Adenine (R10185, EC 2.7.8.37). Catalysed by alpha-D-ribose 1-methylphosphonate 5-triphosphate synthase subunit PhnL: AVR78_06365; alpha-D-ribose 1-methylphosphonate 5-triphosphate synthase subunit PhnI: AVR78_06380; alpha-D-ribose 1-methylphosphonate 5-triphosphate synthase subunit PhnH: AVR78_06385; alpha-D-ribose 1-methylphosphonate 5-triphosphate synthase subunit PhnG: AVR78_06390.
alpha-D-Ribose 1-methylphosphonate 5-triphosphate <=> alpha-D-Ribose 1-methylphosphonate 5-phosphate. alpha-D-Ribose 1-methylphosphonate 5-triphosphate + H2O <=> alpha-D-Ribose 1-methylphosphonate 5-phosphate + Diphosphate (R10186, EC 3.6.1.63). Catalysed by alpha-D-ribose 1-methylphosphonate 5-triphosphate diphosphatase: AVR78_06360.
alpha-D-Ribose 1-methylphosphonate 5-phosphate <=> alpha-D-Ribose 1,2-cyclic phosphate 5-phosphate. alpha-D-Ribose 1-methylphosphonate 5-phosphate + S-Adenosyl-L-methionine + Reduced acceptor <=> alpha-D-Ribose 1,2-cyclic phosphate 5-phosphate + Methane + L-Methionine + 5'-Deoxyadenosine + Acceptor (R10204, EC 4.7.1.1). Catalysed by alpha-D-ribose 1-methylphosphonate 5-phosphate C-P lyase: AVR78_06375.
alpha-D-Ribose 1,2-cyclic phosphate 5-phosphate <=> D-Ribose 1,5-bisphosphate. alpha-D-Ribose 1,2-cyclic phosphate 5-phosphate + H2O <=> D-Ribose 1,5-bisphosphate (R10205, EC 3.1.4.55). Catalysed by phosphoribosyl 1,2-cyclic phosphate phosphodiesterase: AVR78_06350.
D-Ribose 1,5-bisphosphate <=> 5-Phospho-alpha-D-ribose 1-diphosphate. D-Ribose 1,5-bisphosphate + ATP <=> 5-Phospho-alpha-D-ribose 1-diphosphate + ADP (R06836, EC 2.7.4.23). Catalysed by ribose 1,5-bisphosphokinase: AVR78_06355.
Methylglyoxal <=> Pyruvate. Methylglyoxal + NAD+ + H2O <=> Pyruvate + NADH + H+ (R00203, EC 1.2.1.22). Catalysed by lactaldehyde dehydrogenase / glycolaldehyde dehydrogenase: AVR78_16600.
Acetyl phosphate <=> Acetate. Acetyl phosphate + H2O <=> Acetate + Orthophosphate (R00317, EC 3.6.1.7). Catalysed by acylphosphatase: AVR78_13780.
Pyruvate <=> Acetyl-CoA. Acetyl-CoA + Formate <=> CoA + Pyruvate (R00212, EC 2.3.1.54). Catalysed by formate C-acetyltransferase: AVR78_13480, AVR78_20460.
Pyruvate <=> (S)-Lactate. (S)-Lactate + NAD+ <=> Pyruvate + NADH + H+ (R00703, EC 1.1.1.27). Catalysed by L-lactate dehydrogenase: AVR78_17285.
Pyruvate <=> (R)-Lactate. (R)-Lactate + NAD+ <=> Pyruvate + NADH + H+ (R00704, EC 1.1.1.28). Catalysed by D-lactate dehydrogenase (quinone): AVR78_22100; D-lactate dehydrogenase: AVR78_16280.
Pyruvate <=> L-Cysteine. L-Cysteine + H2O <=> Hydrogen sulfide + Pyruvate + Ammonia (R00782, EC 4.4.1.1, 4.4.1.13). Catalysed by cystathionine gamma-lyase: AVR78_00915; cysteine-S-conjugate beta-lyase: AVR78_00995; cysteine-S-conjugate beta-lyase: AVR78_16650.
L-Cystine <=> Thiocysteine. L-Cystine + H2O <=> Pyruvate + Ammonia + Thiocysteine (R02408, EC 4.4.1.1, 4.4.1.13). Catalysed by cystathionine gamma-lyase: AVR78_00915; cysteine-S-conjugate beta-lyase: AVR78_00995; cysteine-S-conjugate beta-lyase: AVR78_16650.
